Pathway: Sulfur cycle - Croceicoccus naphthovorans
KEGG pathway cna01320
Organism: Croceicoccus naphthovorans (Prokaryotes > Bacteria > Alphaproteobacteria > Croceicoccus)
The steps and any description are KEGG's general ones. This genome's genes are matched to them by orthology.
Only part of this genome's gene assignments is listed here.
Class: Pathway map

Sulfur is one of the six most common chemical elements CHNOPS that constitute living organisms. This map shows a biogeochemical cycle of sulfur compounds and how different microorganisms are responsible for chemical transformations under different environments including atmospheric, hydrospheric and lithospheric environments. Details of chemical reactions and responsible enzymes are shown in map00920 for Sulfur metabolism. Here chemical transformations are represented by KEGG modules, including sulfur reduction from elemental sulfur to hydrogen sulfide by sulfur-reducing bacteria and archaea, sulfide oxidation from hydrogen sulfide to elemental sulfur by sulfur-oxidizing phototrophs, sulfur oxidataion from thiosulfate to sulfate by sulfur-oxidizing chemotrophs, dissimilatory sulfate reduction by sulfate-reducing bacteria and archaea, and assimilatory sulfate reduction by both prokaryotes and eukaryotes excluding animals.

## Assimilatory sulfate reduction, sulfate => H2S (module M00176, complete in this genome)
Step 1: Sulfate => Adenylyl sulfate. ATP + Sulfate <=> Diphosphate + Adenylyl sulfate (R00529, EC 2.7.7.4). Catalysed by bifunctional enzyme CysN/CysC: AB433_04000; sulfate adenylyltransferase subunit 2: AB433_03995.
Step 2: Adenylyl sulfate => 3'-Phosphoadenylyl sulfate. ATP + Adenylyl sulfate <=> ADP + 3'-Phosphoadenylyl sulfate (R00509, EC 2.7.1.25). Catalysed by bifunctional enzyme CysN/CysC: AB433_04000.
Step 3: 3'-Phosphoadenylyl sulfate => Sulfite. Thioredoxin + 3'-Phosphoadenylyl sulfate <=> Thioredoxin disulfide + Sulfite + Adenosine 3',5'-bisphosphate (R02021, EC 1.8.4.8). Catalysed by phosphoadenosine phosphosulfate reductase: AB433_13115.
Step 4: Sulfite => Hydrogen sulfide. Hydrogen sulfide + 3 NADP+ + 3 H2O <=> Sulfite + 3 NADPH + 3 H+ (R00858, EC 1.8.1.2). Catalysed by sulfite reductase (NADPH) flavoprotein alpha-component: AB433_02645, AB433_04410; sulfite reductase (NADPH) hemoprotein beta-component: AB433_02650, AB433_13105.

## Further reactions
* Hydrogen sulfide => L-Cysteine. O-Acetyl-L-serine + Hydrogen sulfide <=> L-Cysteine + Acetate (R00897, EC 2.5.1.47). Catalysed by cysteine synthase: AB433_08875, AB433_13595.

## Modules complete in this genome
* Cysteine biosynthesis, serine => cysteine (M00021)
* Assimilatory sulfate reduction, sulfate => H2S (M00176)
